beta-Alanine Metabolism (SMP0427317)

Organism: Escherichia coli W
Category: Metabolite Pathway / Metabolic
Propagated by homology from SMP0000915

Summary:
Beta-Alanine metabolism starts as a product of aspartate metabolism. Aspartate is decarboxylated by aspartate 1-decarboxylase, releasing carbon dioxide and beta-alanine. Beta-Alanine is then metabolized through a pantothenate synthease resulting in pantothenic acid. Pantothenic acid then undergoes phosphorylation through an ATP-driven pantothenate kinase, resulting in D-4-phosphopantothenate. Pantothenate, vitamin B5, is a precursor for synthesis of 4'-phosphopantetheine moiety of coenzyme A and acyl carrier protein. Plants and microorganisms can synthesize pantothenate de novo, but animals must obtain it from diet. Enzymes of beta-alanine metabolism are targets for anti-microbial drugs.